Cardiolipin Biosynthesis CL(22:5(4Z,7Z,10Z,13Z,16Z)/20:3(11Z,14Z,17Z)/16:0/20:3(11Z,14Z,17Z)) (SMP0249171)

Organism: Homo sapiens
Category: Metabolite Pathway / Metabolic

Summary:
Cardiolipin (CL) is an important component of the inner mitochondrial membrane where it constitutes about 20% of the total lipid composition. It is essential for the optimal function of numerous enzymes that are involved in mitochondrial energy metabolism (Wikipedia). Cardiolipin biosynthesis occurs mainly in the mitochondria, but there also exists an alternative synthesis route for CDP-diacylglycerol that takes place in the endoplasmic reticulum. This second route may supplement this pathway. All membrane-localized enzymes are coloured dark green in the image. First, dihydroxyacetone phosphate (or glycerone phosphate) from glycolysis is used by the cytosolic enzyme glycerol-3-phosphate dehydrogenase [NAD(+)] to synthesize sn-glycerol 3-phosphate. Second, the mitochondrial outer membrane enzyme glycerol-3-phosphate acyltransferase esterifies an acyl-group to the sn-1 position of sn-glycerol 3-phosphate to form 1-acyl-sn-glycerol 3-phosphate (lysophosphatidic acid or LPA). Third, the enzyme 1-acyl-sn-glycerol-3-phosphate acyltransferase converts LPA into phosphatidic acid (PA or 1,2-diacyl-sn-glycerol 3-phosphate) by esterifying an acyl-group to the sn-2 position of the glycerol backbone. PA is then transferred to the inner mitochondrial membrane to continue cardiolipin synthesis. Fourth, magnesium-dependent phosphatidate cytidylyltransferase catalyzes the conversion of PA into CDP-diacylglycerol. Fifth, CDP-diacylglycerol--glycerol-3-phosphate 3-phosphatidyltransferase synthesizes phosphatidylglycerophosphate (PGP). Sixth, phosphatidylglycerophosphatase and protein-tyrosine phosphatase dephosphorylates PGP to form phosphatidylglycerol (PG). Last, cardiolipin synthase catalyzes the synthesis of cardiolipin by transferring a phosphatidyl group from a second CDP-diacylglycerol to PG. It requires a divalent metal cation cofactor.

Reactions among these elements:
1. Dihydroxyacetone phosphate + NADH => Glycerol 3-phosphate + NAD; enzyme: Glycerol-3-phosphate dehydrogenase [NAD(+)], cytoplasmic (GPD1)
2. Osbondoyl-CoA + Glycerol 3-phosphate => Coenzyme A + LysoPA(22:5(4Z,7Z,10Z,13Z,16Z)/0:0); enzyme: Glycerol-3-phosphate acyltransferase (GPAM)

Proteins:
Glycerol-3-phosphate dehydrogenase [NAD(+)], cytoplasmic (GPD1, P21695); 1-Acyl-sn-glycerol-3-phosphate acyltransferase epsilon (AGPAT5, Q9NUQ2); Phosphatidate cytidylyltransferase 2 (CDS2, O95674); CDP-diacylglycerol--glycerol-3-phosphate 3-phosphatidyltransferase, mitochondrial (PGS1, Q32NB8); Phosphatidylglycerophosphatase and protein-tyrosine phosphatase 1 (PTPMT1, Q8WUK0); Cardiolipin synthase (CRLS1, Q9UJA2); Glycerol-3-phosphate acyltransferase

Genes in the diagram:
GPAM

Metabolites:
Coenzyme A; Cytidine monophosphate; Cytidine triphosphate; Dihydroxyacetone phosphate; Eicosatrienoyl-CoA; Glycerol 3-phosphate; Hydrogen Ion; LysoPA(22:5(4Z,7Z,10Z,13Z,16Z)/0:0); NAD; NADH; Osbondoyl-CoA; PG(16:0/16:0); Phosphate; Pyrophosphate; Water

References:
PMID 16678169, PMID 21173190, PMID 22409430, PMID 16460752, PMID 24549054, PMID 7772607, PMID 14702039, PMID 17974005